inosine-5'-phosphate biosynthesis II in Streptococcus sp. C150
Subsystem of Generated by homology with MetaCyc database (JunGeng/Microbiota-D3), a genome-scale metabolic model of Streptococcus sp. C150. It holds 5 reactions and 4 genes.

1. inosine monophosphate cyclohydrolase;IMP cyclohydrolase, EC 3.5.4.10
   IMP + H2O <=> 5-formamido-1-(5-phospho-D-ribosyl)-imidazole-4-carboxamide  (system)
   Genes: WP_008536316.1
   Rhea 18448; KEGG R01127

2. phosphoribosylaminoimidazolecarboxamide formyltransferase;AICAR transformylase;aminoimidazole carboxamide ribonucleotide formyltransferase, EC 2.1.2.3
   5-amino-1-(5-phospho-D-ribosyl)imidazole-4-carboxamide + FORMYL-THF-GLU-N <=> 5-formamido-1-(5-phospho-D-ribosyl)-imidazole-4-carboxamide + H4PteGlun  (system)
   Genes: WP_008536316.1
   Rhea 22195; KEGG R04560

3. phosphoribosylaminoimidazole carboxylase, EC 4.1.1.21
   5-amino-1-(5-phospho-D-ribosyl)imidazole-4-carboxylate + 2 H+ <=> 5-amino-1-(5-phospho-beta-D-ribosyl)imidazole + CO2  (system)
   Genes: WP_008536308.1
   Rhea 10794; KEGG R04209

4. phosphoribosylaminoimidazole-succinocarboxamide synthase;phosphoribosylamidoimidazole-succinocarboxamide synthetase, EC 6.3.2.6
   ATP + L-aspartate + 5-amino-1-(5-phospho-D-ribosyl)imidazole-4-carboxylate => ADP + 5'-phosphoribosyl-4-(N-succinocarboxamide)-5-aminoimidazole + H+ + phosphate  (system)
   Genes: WP_002888608.1
   Rhea 22628; KEGG R04591

5. adenylosuccinate lyase;SAICAR lyase;5'-phosphoribosyl-4-(N-succinocarboxamide)-5-aminoimidazole lyase, EC 4.3.2.2
   5'-phosphoribosyl-4-(N-succinocarboxamide)-5-aminoimidazole <=> 5-amino-1-(5-phospho-D-ribosyl)imidazole-4-carboxamide + fumarate  (system)
   Genes: WP_008536306.1
   Rhea 23923; KEGG R04559

Genes: WP_008536316.1, WP_008536308.1, WP_008536306.1, WP_002888608.1